Cardiolipin Biosynthesis CL(i-14:0/a-13:0/i-24:0/i-15:0)[rac] (SMP0590079)

Organism: Rattus norvegicus
Category: Metabolite Pathway / Metabolic
Propagated by homology from SMP0359116

Summary:
Cardiolipin (CL) is an important component of the inner mitochondrial membrane where it constitutes about 20% of the total lipid composition. It is essential for the optimal function of numerous enzymes that are involved in mitochondrial energy metabolism (Wikipedia). Cardiolipin biosynthesis occurs mainly in the mitochondria, but there also exists an alternative synthesis route for CDP-diacylglycerol that takes place in the endoplasmic reticulum. This second route may supplement this pathway. All membrane-localized enzymes are coloured dark green in the image. First, dihydroxyacetone phosphate (or glycerone phosphate) from glycolysis is used by the cytosolic enzyme glycerol-3-phosphate dehydrogenase [NAD(+)] to synthesize sn-glycerol 3-phosphate. Second, the mitochondrial outer membrane enzyme glycerol-3-phosphate acyltransferase esterifies an acyl-group to the sn-1 position of sn-glycerol 3-phosphate to form 1-acyl-sn-glycerol 3-phosphate (lysophosphatidic acid or LPA). Third, the enzyme 1-acyl-sn-glycerol-3-phosphate acyltransferase converts LPA into phosphatidic acid (PA or 1,2-diacyl-sn-glycerol 3-phosphate) by esterifying an acyl-group to the sn-2 position of the glycerol backbone. PA is then transferred to the inner mitochondrial membrane to continue cardiolipin synthesis. Fourth, magnesium-dependent phosphatidate cytidylyltransferase catalyzes the conversion of PA into CDP-diacylglycerol. Fifth, CDP-diacylglycerol--glycerol-3-phosphate 3-phosphatidyltransferase synthesizes phosphatidylglycerophosphate (PGP). Sixth, phosphatidylglycerophosphatase and protein-tyrosine phosphatase dephosphorylates PGP to form phosphatidylglycerol (PG). Last, cardiolipin synthase catalyzes the synthesis of cardiolipin by transferring a phosphatidyl group from a second CDP-diacylglycerol to PG. It requires a divalent metal cation cofactor.

References:
PMID 15057822, PMID 22673903, PMID 15489334, PMID 15632090